Fatty acid oxidation in Homo sapiens (part 2 of 3)
Subsystem of blankName (saracardoso/Metabolic_Models), a genome-scale metabolic model of Homo sapiens. It holds 455 reactions and 65 genes.

- (S)-3-hydroxytetradecanoyl-CoA [mitochondria] <=> (S)-3-hydroxytetradecanoyl-CoA [cytosol]. Transport of (S)-3-Hydroxytetradecanoyl Coenzyme A from Mitochondria into the Cytosol, encoded by DBI. PMID 20511713, 11859412, 16908521, 8001684.
- FAD + H2O + palmitoyl-CoA => FADH2 + 3-Hydroxyhexadecanoyl Coenzyme A in the mitochondria. Fatty Acid Beta Oxidation (C16->C16Oh), Mitochondrial, encoded by ACADVL and HADHA. PMID 9510849, 10657369.
- 3-Hydroxyhexadecanoyl Coenzyme A [mitochondria] <=> 3-Hydroxyhexadecanoyl Coenzyme A [cytosol]. Transport of 3-Hydroxyhexadecanoylcoa from Mitochondria into the Cytosol, encoded by DBI. PMID 20511713, 11859412, 16908521, 8001684.
- FAD + H2O + stearoyl-CoA => FADH2 + (S)-3-Hydroxyoctadecanoyl Coenzyme A in the mitochondria. Fatty Acid Beta Oxidation (C18->C18Oh), Mitochondrial, encoded by ACADVL and HADHA. PMID 11751554.
- (S)-3-Hydroxyoctadecanoyl Coenzyme A [mitochondria] <=> (S)-3-Hydroxyoctadecanoyl Coenzyme A [cytosol]. Transport of (S)-3-Hydroxyoctadecanoyl Coenzyme A from Mitochondria into the Cytosol, encoded by DBI. PMID 20511713, 11859412, 16908521, 8001684.
- CoA + dihomo-gamma-linolenoyl-CoA + FAD + H2O + NAD+ => acetyl-CoA + FADH2 + gamma-linolenoyl-CoA + H+ + NADH in the mitochondria. Beta Oxidation of Fatty Acid (EC 4.2.1.74), encoded by ACADM or ACADS.
- 5 CoA + gamma-linolenoyl-CoA + 5 H2O + 5 NAD+ + 2 O2 => 5 acetyl-CoA + 5 H+ + 2 H2O2 + 5 NADH + octanoyl-CoA in the mitochondria. Beta Oxidation of Fatty Acid (EC 4.2.1.74), encoded by ACADM or ACADS.
- CoA + FAD + gamma-linolenoyl-CoA + H2O + NAD+ => acetyl-CoA + FADH2 + H+ + NADH + 4,7,10-Hexadecatrienoyl Coenzyme A in the mitochondria. Fatty Acid Beta Oxidation (C18:3->C16:3), Mitochondrial, encoded by ACADVL and HADHA and HADHB. PMID 20195903, 20490924, 17143551.
- FAD + 4,7,10-Hexadecatrienoyl Coenzyme A => FADH2 + 2,4,7,10-Hexadecatetraenoyl Coenzyme A in the mitochondria. Fatty Acid Beta Oxidation (C16:3->C16:4), Mitochondrial, encoded by ACADVL. PMID 17374501.
- H+ + NADPH + 2,4,7,10-Hexadecatetraenoyl Coenzyme A => NADP+ + 3,7,10-Hexadecatrienoyl Coenzyme A in the mitochondria. Fatty Acid Beta Oxidation (C16:4->C16:3), Mitochondrial, encoded by DECR1. PMID 7818482.
- 3,7,10-Hexadecatrienoyl Coenzyme A => 2,7,10-Hexadecatrienoyl Coenzyme A in the mitochondria. Isomerization (C16:3), Mitochondrial, encoded by ECI1. PMID 15351645.
- CoA + H2O + NAD+ + 2,7,10-Hexadecatrienoyl Coenzyme A => acetyl-CoA + H+ + NADH + 5,8-Tetradecadienoyl Coenzyme A in the mitochondria. Fatty Acid Beta Oxidation (C16:3->C14:2), Mitochondrial, encoded by HADHA and HADHB. PMID 20195903, 20490924, 17143551.
- CoA + FAD + H2O + NAD+ + 5,8-Tetradecadienoyl Coenzyme A => acetyl-CoA + FADH2 + H+ + NADH + 3,6-Dodecadienoyl Coenzyme A in the mitochondria. Fatty Acid Beta Oxidation (C14:2->C12:2), Mitochondrial, encoded by ACADVL and HADHA and HADHB. PMID 20195903, 20490924, 17143551.
- 3,6-Dodecadienoyl Coenzyme A => 2,6-Dodecadienoyl Coenzyme A in the mitochondria. Isomerization (C12:2), Mitochondrial, encoded by ECI1. PMID 15351645.
- CoA + H2O + NAD+ + 2,6-Dodecadienoyl Coenzyme A => 4-cis-decenoyl-CoA + acetyl-CoA + H+ + NADH in the mitochondria. Fatty Acid Beta Oxidation (C12:2->C10:1), Mitochondrial, encoded by ECHS1 and HADH and ACAA2. PMID 20195903, 20490924, 17143551.
- 4-cis-decenoyl-CoA + O2 => 2-trans-4-cis-decadienoyl-CoA + H2O2 in the mitochondria. Acyl Coenzyme A Oxidase (EC 1.3.3.6), encoded by ACOX1. PMID 11356164, 7775433. Closed in the default model.
- 2-trans-4-cis-decadienoyl-CoA + H+ + NADPH => NADP+ + trans-3-decenoyl-CoA in the mitochondria. Reduction (C10:2->C10:1), Mitochondrial, encoded by DECR1. PMID 7818482.
- (8Z,11Z,14Z,17Z)-eicosatetraenoyl-CoA + CoA + FAD + H2O + NAD+ => (6Z,9Z,12Z,15Z)-octadecatetraenoyl-CoA + acetyl-CoA + FADH2 + H+ + NADH in the mitochondria. Beta Oxidation Fatty Acid (EC 4.2.1.74), encoded by ACADM or ACADS.
- (6Z,9Z,12Z,15Z)-octadecatetraenoyl-CoA + 5 CoA + FAD + 5 H2O + 5 NAD+ => 5 acetyl-CoA + FADH2 + 5 H+ + 5 NADH + octanoyl-CoA in the mitochondria. Beta Oxidation of Fatty Acid (EC 4.2.1.74), encoded by ACADM or ACADS.
- (6Z,9Z,12Z,15Z)-octadecatetraenoyl-CoA + CoA + FAD + H2O + NAD+ => acetyl-CoA + FADH2 + H+ + NADH + 4,7,10,13-Hexadecatetraenoyl Coenzyme A in the mitochondria. Fatty Acid Beta Oxidation (C18:4->C16:4), Mitochondrial, encoded by ACADVL and HADHA and HADHB. PMID 20195903, 20490924, 17143551.
- FAD + 4,7,10,13-Hexadecatetraenoyl Coenzyme A => FADH2 + 2,4,7,10,13-Hexadecapentaenoyl Coenzyme A in the mitochondria. Fatty Acid Beta Oxidation (C16:4->C16:5), Mitochondrial, encoded by ACADVL. PMID 17374501.
- H+ + NADPH + 2,4,7,10,13-Hexadecapentaenoyl Coenzyme A => NADP+ + 3,7,10,13-Hexadecatetraenoyl Coenzyme A in the mitochondria. Fatty Acid Beta Oxidation (C16:5->C16:4), Mitochondrial, encoded by DECR1. PMID 7818482.
- 3,7,10,13-Hexadecatetraenoyl Coenzyme A => 2,7,10,13-Hexadecatetraenoyl Coenzyme A in the mitochondria. Isomerization (C16:4), Mitochondrial, encoded by ECI1. PMID 15351645.
- CoA + H2O + NAD+ + 2,7,10,13-Hexadecatetraenoyl Coenzyme A => acetyl-CoA + H+ + NADH + 5,8,11-Tetradecatrienoyl Coenzyme A in the mitochondria. Fatty Acid Beta Oxidation (C16:4->C14:3), Mitochondrial, encoded by HADHA and HADHB. PMID 20195903, 20490924, 17143551.
- (7Z,10Z,13Z,16Z)-docosatetraenoyl-CoA + CoA + FAD + H2O + NAD+ => acetyl-CoA + arachidonyl-CoA + FADH2 + H+ + NADH in the mitochondria. Beta Oxidation of Long Chain Fatty Acid (EC 4.2.1.74), encoded by ACADM or ACADS.
- arachidonyl-CoA + 9 CoA + 5 FAD + 9 H2O + 9 NAD+ => 10 acetyl-CoA + 5 FADH2 + 9 H+ + 9 NADH in the mitochondria. Beta Oxidation of Long Chain Fatty Acid (EC 1.3.99.3), encoded by ACADM or ACADS. PMID 2565344, 3035565.
- (4Z,7Z,10Z,13Z,16Z)-docosapentaenoyl-CoA + CoA + H2O + NAD+ + O2 => (5Z,8Z,11Z,14Z,17Z)-eicosapentaenoyl-CoA + acetyl-CoA + H+ + H2O2 + NADH in the mitochondria. Beta Oxidation of Long Chain Fatty Acid (EC 4.2.1.74), encoded by ACADM or ACADS.
- (5Z,8Z,11Z,14Z,17Z)-eicosapentaenoyl-CoA + CoA + H2O + NAD+ => (6Z,9Z,12Z,15Z)-octadecatetraenoyl-CoA + acetyl-CoA + H+ + NADH in the mitochondria. Beta Oxidation of Fatty Acid (EC 4.2.1.74), encoded by ACADM or ACADS.
- (4Z,7Z,10Z,13Z,16Z,19Z)-docosahexaenoyl-CoA + CoA + H2O + NAD+ => (5Z,8Z,11Z,14Z,17Z)-eicosapentaenoyl-CoA + acetyl-CoA + H+ + NADH in the mitochondria. Beta Oxidation of Long Chain Fatty Acid (EC 4.2.1.74), encoded by ACADM or ACADS. PMID 2565344, 3035565.
- (15Z)-tetracosenoyl-CoA + 3 CoA + 3 H2O + 3 NAD+ + 3 O2 => 3 acetyl-CoA + 3 H+ + 3 H2O2 + 3 NADH + oleoyl-CoA in the peroxisome. Beta Oxidation of Long Chain Fatty Acid (EC 4.2.1.74), encoded by (ACAA1 and HSD17B4 and ACOX1) or (ACAA1 and EHHADH and ACOX1).
- 3-oxo-all-cis-6,9,12,15,18-tetracosapentaenoyl-CoA + CoA + 2 H+ <=> acetyl-CoA + (7Z,10Z,13Z,16Z)-docosatetraenoyl-CoA in the peroxisome. Acetyl Coenzyme A C-Acyltransferase (EC 2.3.1.16), encoded by ACAA1. PMID 11734209.
- CoA + H2O + NAD+ + O2 + (7Z,10Z,13Z,16Z)-docosatetraenoyl-CoA => acetyl-CoA + arachidonyl-CoA + H+ + H2O2 + NADH in the peroxisome. Beta Oxidation of Long Chain Fatty Acid (EC 4.2.1.74), encoded by (ACAA1 and HSD17B4 and ACOX1) or (ACAA1 and EHHADH and ACOX1).
- arachidonyl-CoA + L-carnitine => CoA + arachidonyl-carnitine in the peroxisome. Palmitoyl Coenzyme A:L-Carnitine O-Palmitoyltransferase (EC 2.3.1.21), encoded by CPT1A and CPT2. PMID 1735445, 1988962, 2355017, 6361812, 7892212.
- (9Z,12Z,15Z,18Z)-tetracosatetraenoyl-CoA + CoA + H2O + NAD+ + O2 => acetyl-CoA + H+ + H2O2 + NADH + (7Z,10Z,13Z,16Z)-docosatetraenoyl-CoA in the peroxisome. Beta Oxidation of Long Chain Fatty Acid (EC 4.2.1.74), encoded by (ACAA1 and HSD17B4 and ACOX1) or (ACAA1 and EHHADH and ACOX1).
- (9Z,12Z,15Z,18Z,21Z)-tetracosapentaenoyl-CoA + CoA + H2O + NAD+ + O2 => acetyl-CoA + H+ + H2O2 + NADH + (7Z,10Z,13Z,16Z,19Z)-docosapentaenoyl-CoA in the peroxisome. Beta Oxidation of Long Chain Fatty Acid (EC 4.2.1.74), encoded by (ACAA1 and HSD17B4 and ACOX1) or (ACAA1 and EHHADH and ACOX1).
- (6Z,9Z,12Z,15Z,18Z)-tetracosapentaenoyl-CoA + CoA + H2O + NAD+ + O2 => (4Z,7Z,10Z,13Z,16Z)-docosapentaenoyl-CoA + acetyl-CoA + H+ + H2O2 + NADH in the peroxisome. Beta Oxidation of Long Chain Fatty Acid (EC 4.2.1.74), encoded by (ACAA1 and HSD17B4 and ACOX1) or (ACAA1 and EHHADH and ACOX1).
- (4Z,7Z,10Z,13Z,16Z)-docosapentaenoyl-CoA + CoA + H2O + NAD+ + O2 => acetyl-CoA + H+ + H2O2 + NADH + (5Z,8Z,11Z,14Z,17Z)-eicosapentaenoyl-CoA in the peroxisome. Beta Oxidation of Long Chain Fatty Acid (EC 4.2.1.74), encoded by (ACAA1 and HSD17B4 and ACOX1) or (ACAA1 and EHHADH and ACOX1).
- CoA + H2O + NAD+ + (5Z,8Z,11Z,14Z,17Z)-eicosapentaenoyl-CoA => acetyl-CoA + H+ + NADH + (6Z,9Z,12Z,15Z)-octadecatetraenoyl-CoA in the peroxisome. Beta Oxidation of Long Chain Fatty Acid (EC 4.2.1.74), encoded by (ACAA1 and EHHADH and ACOX1) or (ACAA1 and HSD17B4 and ACOX1).
- 5 CoA + 5 H2O + 5 NAD+ + O2 + (6Z,9Z,12Z,15Z)-octadecatetraenoyl-CoA => 5 acetyl-CoA + 5 H+ + H2O2 + 5 NADH + octanoyl-CoA in the peroxisome. Beta Oxidation of Long Chain Fatty Acid (EC 4.2.1.74), encoded by (ACAA1 and HSD17B4 and ACOX1) or (ACAA1 and EHHADH and ACOX1).
- CoA + H2O + NAD+ + O2 + octanoyl-CoA => acetyl-CoA + H+ + H2O2 + hexanoyl-CoA + NADH in the peroxisome. Fatty Acid Beta Oxidation (C8->C6), Peroxisomal, encoded by ACAA1 and EHHADH and HSD17B4 and ACOX1. PMID 11411544.
- CoA + H2O + hexanoyl-CoA + NAD+ + O2 => acetyl-CoA + butyryl-CoA + H+ + H2O2 + NADH in the peroxisome. Fatty Acid Beta Oxidation (C6->C4), Peroxisomal, encoded by ACAA1 and EHHADH and HSD17B4 and ACOX1. PMID 11356164.
- H2O + hexanoyl-CoA => CoA + H+ + Hexanoate (N-C6:0) in the peroxisome. Acylcoa Hydrolase, Peroxisome, no gene assigned. Closed in the default model.
- CoA + H2O + NAD+ + O2 + (6Z,9Z,12Z,15Z)-octadecatetraenoyl-CoA => acetyl-CoA + H+ + H2O2 + NADH + 4,7,10,13-Hexadecatetraenoyl Coenzyme A in the peroxisome. Fatty Acid Beta Oxidation (C18:4->C16:4), Peroxisomal, encoded by ACAA1 and EHHADH and HSD17B4 and ACOX1. PMID 20558530.
- O2 + 4,7,10,13-Hexadecatetraenoyl Coenzyme A => H2O2 + 2,4,7,10,13-Hexadecapentaenoyl Coenzyme A in the peroxisome. Fatty Acid Beta Oxidation (C16:4->C16:5), Peroxisomal, encoded by ACOX1. PMID 18536048, 17458872.
- H+ + NADPH + 2,4,7,10,13-Hexadecapentaenoyl Coenzyme A => NADP+ + 3,7,10,13-Hexadecatetraenoyl Coenzyme A in the peroxisome. Fatty Acid Beta Oxidation (C16:5->C16:4), Peroxisomal, encoded by DECR2. PMID 11514237.
- 3,7,10,13-Hexadecatetraenoyl Coenzyme A => 2,7,10,13-Hexadecatetraenoyl Coenzyme A in the peroxisome. Isomerization (C16:4), Peroxisomal, encoded by EHHADH or ECI2. PMID 1495956, 2303409, 10419495, 3582650.
- CoA + H2O + NAD+ + 2,7,10,13-Hexadecatetraenoyl Coenzyme A => acetyl-CoA + H+ + NADH + 5,8,11-Tetradecatrienoyl Coenzyme A in the peroxisome. Fatty Acid Beta Oxidation (C16:4->C14:3), Peroxisomal, encoded by ACAA1 and EHHADH and HSD17B4. PMID 7876265, 20558530.
- CoA + H2O + NAD+ + O2 + 5,8,11-Tetradecatrienoyl Coenzyme A => acetyl-CoA + H+ + H2O2 + NADH + 3,6,9-Dodecatrienoyl Coenzyme A in the peroxisome. Fatty Acid Beta Oxidation (C14:3->C12:3), Peroxisomal, encoded by ACAA1 and EHHADH and HSD17B4 and ACOX1. PMID 20558530.
- 3,6,9-Dodecatrienoyl Coenzyme A => 2,6,9-Dodecatrienoyl Coenzyme A in the peroxisome. Isomerization (C12:3), Peroxisomal, encoded by EHHADH or ECI2. PMID 1495956, 2303409, 10419495, 3582650.
- CoA + H2O + NAD+ + 2,6,9-Dodecatrienoyl Coenzyme A => acetyl-CoA + H+ + NADH + 4,7-Decadienoyl Coenzyme A in the peroxisome. Fatty Acid Beta Oxidation (C12:3->C10:2), Peroxisomal, encoded by ACAA1 and EHHADH and HSD17B4. PMID 20558530, 20064629.
- O2 + 4,7-Decadienoyl Coenzyme A => H2O2 + 2,4,7-Decatrienoyl Coenzyme A in the peroxisome. Fatty Acid Beta Oxidation (C10:2->C10:3), Peroxisomal, encoded by ACOX1. PMID 18536048, 17458872.
- H+ + NADPH + 2,4,7-Decatrienoyl Coenzyme A => NADP+ + 3,7-Decadienoyl Coenzyme A in the peroxisome. Fatty Acid Beta Oxidation (C10:3->C10:2), Peroxisomal, encoded by DECR2. PMID 11514237.
- 3,7-Decadienoyl Coenzyme A => 2,7-Decadienoyl Coenzyme A in the peroxisome. Isomerization (C10:2), Peroxisomal, encoded by EHHADH or ECI2. PMID 1495956, 2303409, 10419495, 3582650.
- CoA + H2O + NAD+ + 2,7-Decadienoyl Coenzyme A => acetyl-CoA + H+ + NADH + 5-Octenoyl Coenzyme A in the peroxisome. Fatty Acid Beta Oxidation (C10:2->C8:1), Peroxisomal, encoded by ACAA1 and EHHADH and HSD17B4. PMID 20558530.
- CoA + H2O + NAD+ + O2 + 5-Octenoyl Coenzyme A => acetyl-CoA + H+ + H2O2 + NADH + 3-Hexenoyl Coenzyme A in the peroxisome. Fatty Acid Beta Oxidation (C8:1->C6:1), Peroxisomal, encoded by ACAA1 and EHHADH and HSD17B4 and ACOX1. PMID 20558530.
- 3-Hexenoyl Coenzyme A => (2E)-hexenoyl-CoA in the peroxisome. Isomerization (C6:1), Peroxisomal, encoded by EHHADH or ECI2. PMID 1495956, 2303409, 10419495, 3582650.
- (2E)-hexenoyl-CoA + CoA + H2O + NAD+ => acetyl-CoA + butyryl-CoA + H+ + NADH in the peroxisome. Fatty Acid Beta Oxidation (C6:1->C4:0), Peroxisomal, encoded by ACAA1 and EHHADH and HSD17B4. PMID 20064629.
- (4Z,7Z,10Z,13Z,16Z)-docosapentaenoyl-CoA + O2 => H2O2 + 2,4,7,10,13,16-Docosahexenoyl Coenzyme A in the peroxisome. Fatty Acid Beta Oxidation (C22:5->C22:6), Peroxisomal, encoded by ACOX1. PMID 18536048, 17458872.
- H+ + NADPH + 2,4,7,10,13,16-Docosahexenoyl Coenzyme A => NADP+ + 3,7,10,13,16-Docosapentenoyl Coenzyme A in the peroxisome. Fatty Acid Beta Oxidation (C22:6->C22:5), Peroxisomal, encoded by DECR2. PMID 11514237.
- 3,7,10,13,16-Docosapentenoyl Coenzyme A => 2,7,10,13,16-Docosapentenoyl Coenzyme A in the peroxisome. Isomerization (C22:5), Peroxisomal, encoded by EHHADH or ECI2. PMID 1495956, 2303409, 10419495, 3582650.
- CoA + H2O + NAD+ + 2,7,10,13,16-Docosapentenoyl Coenzyme A => acetyl-CoA + H+ + NADH + 5,8,11,14-Eicosatetraenoyl Coenzyme A in the peroxisome. Fatty Acid Beta Oxidation (C22:5->C20:4), Peroxisomal, encoded by ACAA1 and EHHADH and HSD17B4. PMID 20064629.
- O2 + 5,8,11,14-Eicosatetraenoyl Coenzyme A => H2O2 + 2,5,8,11,14-Eicosapentaenoyl Coenzyme A in the peroxisome. Fatty Acid Beta Oxidation (C20:4->C20:5), Peroxisomal, encoded by ACOX1. PMID 18536048, 17458872.
- CoA + H2O + NAD+ + 2,5,8,11,14-Eicosapentaenoyl Coenzyme A => acetyl-CoA + H+ + NADH + 3,6,9,12-Octadecatetraenoyl Coenzyme A in the peroxisome. Fatty Acid Beta Oxidation (C20:5->C18:4), Peroxisomal, encoded by ACAA1 and EHHADH and HSD17B4. PMID 20064629.
- 3,6,9,12-Octadecatetraenoyl Coenzyme A => 2,6,9,12-Octadecatetraenoyl Coenzyme A in the peroxisome. Isomerization (C18:4), Peroxisomal, encoded by EHHADH or ECI2. PMID 1495956, 2303409, 10419495, 3582650.
- CoA + H2O + NAD+ + 2,6,9,12-Octadecatetraenoyl Coenzyme A => acetyl-CoA + H+ + NADH + 4,7,10-Hexadecatrienoyl Coenzyme A in the peroxisome. Fatty Acid Beta Oxidation (C18:4->C16:3), Peroxisomal, encoded by ACAA1 and EHHADH and HSD17B4. PMID 20064629.
- O2 + 4,7,10-Hexadecatrienoyl Coenzyme A => H2O2 + 2,4,7,10-Hexadecatetraenoyl Coenzyme A in the peroxisome. Fatty Acid Beta Oxidation (C16:3->C16:4), Peroxisomal, encoded by ACOX1. PMID 18536048, 17458872.
- H+ + NADPH + 2,4,7,10-Hexadecatetraenoyl Coenzyme A => NADP+ + 3,7,10-Hexadecatrienoyl Coenzyme A in the peroxisome. Fatty Acid Beta Oxidation (C16:4->C16:3), Peroxisomal, encoded by DECR2. PMID 11514237.
- 3,7,10-Hexadecatrienoyl Coenzyme A => 2,7,10-Hexadecatrienoyl Coenzyme A in the peroxisome. Isomerization (C16:3), Peroxisomal, encoded by EHHADH or ECI2. PMID 1495956, 2303409, 10419495, 3582650.
- CoA + H2O + NAD+ + 2,7,10-Hexadecatrienoyl Coenzyme A => acetyl-CoA + H+ + NADH + 5,8-Tetradecadienoyl Coenzyme A in the peroxisome. Fatty Acid Beta Oxidation (C16:3->C14:2), Peroxisomal, encoded by ACAA1 and EHHADH and HSD17B4. PMID 20558530.
- CoA + H2O + NAD+ + O2 + 5,8-Tetradecadienoyl Coenzyme A => acetyl-CoA + H+ + H2O2 + NADH + 3,6-Dodecadienoyl Coenzyme A in the peroxisome. Fatty Acid Beta Oxidation (C14:2->C12:2), Peroxisomal, encoded by ACAA1 and EHHADH and HSD17B4 and ACOX1. PMID 20558530.
- 3,6-Dodecadienoyl Coenzyme A => 2,6-Dodecadienoyl Coenzyme A in the peroxisome. Isomerization (C12:2), Peroxisomal, encoded by EHHADH or ECI2. PMID 1495956, 2303409, 10419495, 3582650.
- CoA + H2O + NAD+ + 2,6-Dodecadienoyl Coenzyme A => 4-cis-decenoyl-CoA + acetyl-CoA + H+ + NADH in the peroxisome. Fatty Acid Beta Oxidation (C12:2->C10:1), Peroxisomal, encoded by ACAA1 and EHHADH and HSD17B4. PMID 20558530.
- 4-cis-decenoyl-CoA + FAD => 2-trans-4-cis-decadienoyl-CoA + FADH2 in the peroxisome. RE1519X (EC 1.3.99.13), encoded by ACOX3 or ACOX1. PMID 10407780, 11356167, 8973539. Closed in the default model.
- 2-trans-4-cis-decadienoyl-CoA + H+ + NADPH => NADP+ + trans-3-decenoyl-CoA in the peroxisome. Fatty Acid Beta Oxidation (C10:2->C10:1), Peroxisomal, encoded by DECR2. PMID 11514237.
- 4-cis-decenoyl-CoA + O2 => 2-trans-4-cis-decadienoyl-CoA + H2O2 in the peroxisome. Fatty Acid Beta Oxidation (C10:1->C10:2), Peroxisomal, encoded by ACOX1. PMID 18536048, 17458872.
- (6Z,9Z,12Z,15Z,18Z,21Z)-tetracosahexaenoyl-CoA + CoA + H2O + NAD+ + O2 => (4Z,7Z,10Z,13Z,16Z,19Z)-docosahexaenoyl-CoA + acetyl-CoA + H+ + H2O2 + NADH in the peroxisome. Beta Oxidation of Long Chain Fatty Acid (EC 4.2.1.74), encoded by (ACAA1 and HSD17B4 and ACOX1) or (ACAA1 and EHHADH and ACOX1).
- (4Z,7Z,10Z,13Z,16Z,19Z)-docosahexaenoyl-CoA + CoA + H2O + NAD+ => acetyl-CoA + H+ + NADH + (5Z,8Z,11Z,14Z,17Z)-eicosapentaenoyl-CoA in the peroxisome. Beta Oxidation of Long Chain Fatty Acid (EC 4.2.1.74), encoded by (ACAA1 and HSD17B4 and ACOX1) or (ACAA1 and EHHADH and ACOX1).
- CoA + H2O + hexacosanoyl-CoA + NAD+ + O2 => acetyl-CoA + H+ + H2O2 + NADH + tetracosanoyl-CoA in the peroxisome. Beta Oxidation of Long Chain Fatty Acid (EC 4.2.1.74), encoded by (ACAA1 and HSD17B4 and ACOX1) or (ACAA1 and EHHADH and ACOX1).
- 2 CoA + 2 H2O + 2 NAD+ + 2 O2 + tetracosanoyl-CoA => 2 acetyl-CoA + eicosanoyl-CoA + 2 H+ + 2 H2O2 + 2 NADH in the peroxisome. Beta Oxidation of Long Chain Fatty Acid (EC 4.2.1.74), encoded by (ACAA1 and HSD17B4 and ACOX1) or (ACAA1 and EHHADH and ACOX1).
- CoA + eicosanoyl-CoA + H2O + NAD+ + O2 => acetyl-CoA + H+ + H2O2 + NADH + stearoyl-CoA in the peroxisome. Beta Oxidation of Long Chain Fatty Acid (EC 4.2.1.74), encoded by (ACAA1 and HSD17B4 and ACOX1) or (ACAA1 and EHHADH and ACOX1).
- CoA + H2O + NAD+ + O2 + stearoyl-CoA => acetyl-CoA + H+ + H2O2 + NADH + palmitoyl-CoA in the peroxisome. Beta Oxidation of Long Chain Fatty Acid (EC 2.3.1.16), encoded by (ACAA1 and HSD17B4 and ACOX1) or (ACAA1 and EHHADH and ACOX1).
- 4 CoA + 4 H2O + 4 NAD+ + 4 O2 + palmitoyl-CoA => 4 acetyl-CoA + 4 H+ + 4 H2O2 + 4 NADH + octanoyl-CoA in the peroxisome. Beta Oxidation of Long Chain Fatty Acid (EC 4.2.1.74), encoded by (ACAA1 and HSD17B4 and ACOX1) or (ACAA1 and EHHADH and ACOX1).
- L-carnitine + palmitoyl-CoA <=> CoA + L-palmitoylcarnitine in the peroxisome. Palmitoyl Coenzyme A:L-Carnitine O-Palmitoyltransferase (EC 2.3.1.21), encoded by CPT1A and CPT2. PMID 1735445, 1988962, 2355017, 6361812, 7892212.
- CoA + H2O + NAD+ + O2 + palmitoyl-CoA => acetyl-CoA + H+ + H2O2 + myristoyl-CoA + NADH in the peroxisome. Fatty Acid Beta Oxidation (C16->C14), Peroxisomal, encoded by ACAA1 and EHHADH and HSD17B4 and ACOX1. PMID 11411544, 7876265.
- CoA + H2O + myristoyl-CoA + NAD+ + O2 => acetyl-CoA + H+ + H2O2 + lauroyl-CoA + NADH in the peroxisome. Fatty Acid Beta Oxidation (C14->C12), Peroxisomal, encoded by ACAA1 and EHHADH and HSD17B4 and ACOX1. PMID 11411544.
- CoA + H2O + lauroyl-CoA + NAD+ + O2 => acetyl-CoA + decanoyl-CoA + H+ + H2O2 + NADH in the peroxisome. Fatty Acid Beta Oxidation (C12->C10), Peroxisomal, encoded by ACAA1 and EHHADH and HSD17B4 and ACOX1. PMID 11411544.
- CoA + decanoyl-CoA + H2O + NAD+ + O2 => acetyl-CoA + H+ + H2O2 + NADH + octanoyl-CoA in the peroxisome. Fatty Acid Beta Oxidation (C10->C8), Peroxisomal, encoded by ACAA1 and EHHADH and HSD17B4 and ACOX1. PMID 11411544.
- CoA + H2O + NAD+ + O2 + tetracosanoyl-CoA => acetyl-CoA + docosanoyl-CoA + H+ + H2O2 + NADH in the peroxisome. Fatty Acid Beta Oxidation (C24->C22), Peroxisomal, encoded by ACAA1 and EHHADH and HSD17B4 and ACOX1. PMID 2117919.
- CoA + docosanoyl-CoA + H2O + NAD+ + O2 => acetyl-CoA + eicosanoyl-CoA + H+ + H2O2 + NADH in the peroxisome. Fatty Acid Beta Oxidation (C22->C20), Peroxisomal, encoded by ACAA1 and EHHADH and HSD17B4 and ACOX1. PMID 11124748.
- heptadecanoylcarnitine [cytosol] <=> heptadecanoylcarnitine [mitochondria]. Heptadecanoate Transport into the Mitochondria (EC 1.1.1.88), encoded by SLC25A20. PMID 14598172.
- cholesterol + PC-LD pool => cholesterol-ester pool + 2-lysolecithin pool in the extracellular. Lecithin-Cholesterol Acyltransferase (EC 2.3.1.43), encoded by LCAT. PMID 11435418, 11966470.
- (6Z,9Z)-octadecadienoylcarnitine [cytosol] <=> (6Z,9Z)-octadecadienoylcarnitine [mitochondria]. Transport into the Mitochondria (Carnitine) (EC 4.4.1.5), encoded by SLC25A20.
- linoleic-carnitine [cytosol] <=> linoleic-carnitine [mitochondria]. Transport into the Mitochondria (Carnitine), encoded by SLC25A20.
- gamma-linolenoylcarnitine [cytosol] <=> gamma-linolenoylcarnitine [mitochondria]. Transport into the Mitochondria (Carnitine), encoded by SLC25A20.
- O-propanoylcarnitine [peroxisome] => O-propanoylcarnitine [cytosol]. Transport into the Cytosol from Peroxisome (Carnitine), no gene assigned. PMID 7654220. Closed in the default model.
- O-propanoylcarnitine [cytosol] <=> O-propanoylcarnitine [mitochondria]. Transport into the Mitochondria from Cytosol (Carnitine), encoded by SLC25A20. PMID 7654220.
- pentadecanoylcarnitine [cytosol] <=> pentadecanoylcarnitine [mitochondria]. Pentadecanoate Transport into the Mitochondria (EC 4.2.1.17), encoded by SLC25A20. PMID 14598172.
- (6Z,9Z,12Z,15Z)-octadecatetraenoylcarnitine [cytosol] <=> (6Z,9Z,12Z,15Z)-octadecatetraenoylcarnitine [mitochondria]. Transport into the Mitochondria (Carnitine) (EC 2.4.99.7), encoded by SLC25A20.
- (9Z,12Z,15Z,18Z,21Z)-tetracosapentaenoylcarnitine [cytosol] <=> (9Z,12Z,15Z,18Z,21Z)-tetracosapentaenoylcarnitine [mitochondria]. Transport into the Mitochondria (Carnitine), encoded by SLC25A20.
- (6Z,9Z,12Z,15Z,18Z)-tetracosapentaenoylcarnitine [cytosol] <=> (6Z,9Z,12Z,15Z,18Z)-tetracosapentaenoylcarnitine [mitochondria]. Transport into the Mitochondria (Carnitine) (EC 3.6.1.15), encoded by SLC25A20.
- (9Z,12Z,15Z,18Z)-tetracosatetraenoylcarnitine [cytosol] <=> (9Z,12Z,15Z,18Z)-tetracosatetraenoylcarnitine [mitochondria]. Transport into the Mitochondria (Carnitine), encoded by SLC25A20.
- (5Z,8Z,11Z,14Z,17Z)-eicosapentaenoylcarnitine [cytosol] <=> (5Z,8Z,11Z,14Z,17Z)-eicosapentaenoylcarnitine [mitochondria]. Transport into the Mitochondria (Carnitine) (EC 1.11.1.7), encoded by SLC25A20.
- tetradecenoylcarnitine(5) [cytosol] <=> tetradecenoylcarnitine(5) [mitochondria]. Transport into the Mitochondria (Carnitine) (EC 2.7.1.28), encoded by SLC25A20.
- L-carnitine + linoleoyl-CoA => CoA + linoleic-carnitine in the peroxisome. Palmitoyl Coenzyme A:L-Carnitine O-Palmitoyltransferase (EC 2.3.1.21), encoded by CPT1A and CPT2. PMID 1735445, 1988962, 2355017, 6361812, 7892212.
- ATP + CoA + palmitolate => AMP + PPi + (2E)-hexadecenoyl-CoA in the endoplasmic reticulum. Long-Chain-Fatty-Acid---Coa Ligase (EC 6.2.1.3), encoded by ACSL4 or ACSL3 or ACSBG2 or SLC27A2 or ACSL1 or ACSL6 or ACSL5. PMID 8584017. Closed in the default model.
- ATP + CoA + palmitolate => AMP + PPi + (2E)-hexadecenoyl-CoA in the cytosol. Long-Chain-Fatty-Acid---Coa Ligase (EC 6.2.1.3), encoded by ACSL4 or ACSL3 or ACSBG2 or SLC27A2 or ACSL1 or ACSL6 or ACSL5. PMID 8584017.
- ATP + CoA + 8 H+ + stearidonic acid => AMP + PPi + stearoyl-CoA in the endoplasmic reticulum. Long-Chain-Fatty-Acid---Coa Ligase (EC 6.2.1.3), encoded by ACSL4 or ACSL3 or ACSBG2 or SLC27A2 or ACSL1 or ACSL6 or ACSL5. PMID 8584017.
- ATP + CoA + linolenate => AMP + gamma-linolenoyl-CoA + PPi in the endoplasmic reticulum. Long-Chain-Fatty-Acid---Coa Ligase (EC 6.2.1.3), encoded by ACSL4 or ACSL3 or ACSBG2 or SLC27A2 or ACSL1 or ACSL6 or ACSL5. PMID 8584017. Closed in the default model.
- 3-oxooleoyl-CoA + CoA => acetyl-CoA + palmitoleoyl-CoA in the mitochondria. Long-Chain-Acyl Coenzyme A Dehydrogenase (EC 2.3.1.86), encoded by (HADHB and ACAA2) or (ACAA1 and HADHB).
- FAD + linoleoyl-CoA <=> FADH2 + trans,cis,cis-2,9,12-octadecatrienoyl-CoA in the peroxisome. RE1516X (EC 1.3.99.13), encoded by ACOX3 or ACOX1. PMID 10407780, 11356167, 8973539.
- cis,cis-palmito-7,10-dienoyl-CoA + FAD <=> FADH2 + trans,cis,cis-2,7,10-hexadecatrienoyl-CoA in the peroxisome. RE1517X (EC 1.3.99.13), encoded by ACOX3 or ACOX1. PMID 10407780, 11356167, 8973539.
- cis,cis-myristo-5,8-dienoyl-CoA + FAD => FADH2 + trans-2-cis,cis-5,8-tetradecatrienoyl-CoA in the peroxisome. RE1518X (EC 1.3.99.13), encoded by ACOX3 or ACOX1. PMID 10407780, 11356167, 8973539. Closed in the default model.
- ATP + CoA + palmitolate => AMP + palmitoleoyl-CoA + PPi in the mitochondria. Long-Chain-Fatty-Acid- Coenzyme A Ligase (EC 6.2.1.3), encoded by ACSL4 or ACSL3 or ACSL1 or ACSL6 or ACSL5. PMID 10479480, 9784915. Closed in the default model.
- FAD + palmitoleoyl-CoA => FADH2 + trans,cis-hexadeca-2,9-dienoyl-CoA in the peroxisome. RE2913X (EC 1.3.99.3), encoded by ACOX3 or ACOX1. PMID 1047780, 11135616, 8973539. Closed in the default model.
- (7Z)-tetradecenoyl-CoA + FAD => FADH2 + trans,cis-myristo-2,7-dienoyl-CoA in the peroxisome. RE2914X (EC 1.3.99.3), encoded by ACOX3 or ACOX1. PMID 1047780, 11135616, 8973539. Closed in the default model.
- cis,cis-myristo-5,8-dienoyl-CoA + O2 => H2O2 + trans-2-cis,cis-5,8-tetradecatrienoyl-CoA in the mitochondria. Acyl Coenzyme A Oxidase (EC 1.3.3.6), encoded by ACOX1. PMID 10407780, 7775433. Closed in the default model.
- trans-2-cis,cis-5,8-tetradecatrienoyl-CoA <=> (3E,5Z,8Z)-Tetradecatrienoyl Coenzyme A in the mitochondria. Dodecenoyl Coenzyme A Isomerase (EC 5.3.3.8), encoded by EHHADH or ECI1 or ECI2. PMID 10407780, 7775433.
- (3E,5Z,8Z)-Tetradecatrienoyl Coenzyme A <=> Trans-2-Cis,Cis-4,8-Tetradecatrienoyl Coenzyme A in the mitochondria. RE3000M (EC 2.3.1.16), encoded by ECH1. PMID 10407780, 7775433.
- H+ + NADPH + Trans-2-Cis,Cis-4,8-Tetradecatrienoyl Coenzyme A <=> NADP+ + Trans-3-Cis-8-Tetradecadienoyl Coenzyme A in the mitochondria. 2,4-Dienoyl Coenzyme A Reductase (NADPH) (EC 1.3.1.34), encoded by DECR1. PMID 10407780, 7775433.
- Trans-2-Cis-8-Tetradecadienoyl Coenzyme A <=> Trans-3-Cis-8-Tetradecadienoyl Coenzyme A in the mitochondria. Dodecenoyl Coenzyme A Isomerase (EC 5.3.3.8), encoded by EHHADH or ECI1 or ECI2. PMID 10407780, 7775433.
- H2O + Trans-2-Cis-8-Tetradecadienoyl Coenzyme A <=> (3S)-3-Hydroxy-Cis-8-Tetradecenoyl Coenzyme A in the mitochondria. Enoyl Coenzyme A Hydratase (EC 4.2.1.17), encoded by HADHA or EHHADH or ECHS1 or HADHB. PMID 10407780, 7775433.
- NAD+ + (3S)-3-Hydroxy-Cis-8-Tetradecenoyl Coenzyme A <=> H+ + NADH + 3-Oxo-Cis-8-Tetradecenoyl Coenzyme A in the mitochondria. 3-Hydroxyacyl Coenzyme A Dehydrogenase (EC 1.1.1.35), encoded by HSD17B10 or EHHADH or HSD17B4 or HADH. PMID 10407780, 7775433.
- ATP + CoA + phytanic acid <=> AMP + PPi + 3(S)-Phytanoyl Coenzyme A in the peroxisome. Phytanate- Coenzyme A Ligase (EC 6.2.1.24), encoded by SLC27A2. PMID 11356164.
- AKG + O2 + 3(S)-Phytanoyl Coenzyme A => CO2 + succinate + 3(S)-2-Hydroxyphytanoyl Coenzyme A in the peroxisome. Phytanoyl Coenzyme A Dioxygenase (EC 1.14.11.18), encoded by PHYH. PMID 8954107.
- 3(S)-2-Hydroxyphytanoyl Coenzyme A <=> 2(S)-pristanal + formyl-CoA in the peroxisome. RE3072X (EC 1.2.1.3), encoded by HACL1. PMID 10468558.
- 2(S)-pristanal + H2O + NAD+ <=> 2 H+ + NADH + pristanic acid in the peroxisome. Long-Chain-Aldehyde Dehydrogenase (EC 1.2.1.48), no gene assigned. PMID 11356164, 9662422.
- ATP + CoA + pristanic acid => (2S)-pristanoyl-CoA + AMP + PPi in the peroxisome. Long-Chain-Fatty-Acid- Coenzyme A Ligase (EC 6.2.1.3), encoded by ACSL4 or ACSL3 or SLC27A2 or ACSL1 or ACSL6 or ACSL5. PMID 11060359, 11356164. Closed in the default model.
- ATP + CoA + pristanic acid => AMP + PPi + Pristanoyl Coenzyme A in the peroxisome. Fatty Acid Activation (C15), Peroxisomal, encoded by SLC27A2. PMID 11591435, 10198260.
- 3 CoA + 3 H2O + 3 NAD+ + 2 O2 + Pristanoyl Coenzyme A => acetyl-CoA + 5 H+ + 2 H2O2 + 3 NADH + 2 propanoyl-CoA + 4,8-Dimethylnonanoyl Coenzyme A in the peroxisome. Peroxisomal Lumped Long Chain Fatty Acid Oxidation (EC 3.1.4.17), encoded by ACAA1 and ACOX3 and EHHADH and HSD17B4. PMID 11591435, 12814641, 15599942, 1679347, 7487879, 8188243.
- L-carnitine + 4,8-Dimethylnonanoyl Coenzyme A <=> CoA + 4,8-dimethylnonanoylcarnitine in the peroxisome. Carnitine Dimethyl Nonanoyl Transferase, Revsible, Peroxisomal (EC 2.3.1.7), encoded by CROT or CRAT. PMID 15464416, 7829107.
- H2O + Pristanoyl Coenzyme A => CoA + H+ + pristanic acid in the peroxisome. Peroxisomal Acyl Coenzyme A Thioesterase, encoded by ACOT2. PMID 10944470. Closed in the default model.
- CoA + H2O + NAD+ + O2 + Pristanoyl Coenzyme A => 4,8,12-trimethyltridecanoyl-CoA + H+ + H2O2 + NADH + propanoyl-CoA in the peroxisome. Fatty Acid Beta Oxidation (C15Br->C13Br), Peroxisomal, encoded by ACAA1 and ACOX3 and EHHADH and HSD17B4. PMID 11591435.
- 4,8,12-trimethyltridecanoyl-CoA + CoA + H2O + NAD+ + O2 => acetyl-CoA + H+ + H2O2 + NADH + 2,6,10-Trimethyl Undecanoyl Coenzyme A in the peroxisome. Fatty Acid Beta Oxidation (C13Br->C11Br), Peroxisomal, encoded by ACAA1 and ACOX3 and EHHADH and HSD17B4. PMID 11591435.
- CoA + H2O + NAD+ + O2 + 2,6,10-Trimethyl Undecanoyl Coenzyme A => H+ + H2O2 + NADH + propanoyl-CoA + 4,8-Dimethylnonanoyl Coenzyme A in the peroxisome. Fatty Acid Beta Oxidation (C11Br->C9Br), Peroxisomal, encoded by ACAA1 and ACOX3 and EHHADH and HSD17B4. PMID 11591435.
- (6Z,9Z,12Z,15Z)-octadecatetraenoyl-CoA + H+ + malonyl-CoA => CO2 + CoA + 3-keto-eicosa-8,11,14,17-all-cis-tetraenoyl-CoA in the endoplasmic reticulum. RE3110R (EC 3.3.2.9), encoded by ELOVL5 or ELOVL1 or ELOVL6 or ELOVL2. PMID 10970790.
- H+ + NADPH + 3-keto-eicosa-8,11,14,17-all-cis-tetraenoyl-CoA <=> NADP+ + 3(S)-hydroxy-all-cis-8,11,14,17-eicosatetraenoyl-CoA in the endoplasmic reticulum. RE3112R (EC 3.1.3.59), encoded by ELOVL1. PMID 10970790.
- 3(S)-hydroxy-all-cis-8,11,14,17-eicosatetraenoyl-CoA <=> H2O + eicosa-(2E,8Z,11Z,14Z,17Z)-pentaenoyl-CoA in the endoplasmic reticulum. RE3113R, encoded by ELOVL1. PMID 10970790.
- H+ + NADPH + eicosa-(2E,8Z,11Z,14Z,17Z)-pentaenoyl-CoA <=> (8Z,11Z,14Z,17Z)-eicosatetraenoyl-CoA + NADP+ in the endoplasmic reticulum. RE3106R, encoded by ELOVL1. PMID 10970790.
- (8Z,11Z,14Z,17Z)-eicosatetraenoyl-CoA + H+ + malonyl-CoA => CO2 + CoA + 3-oxo-docosa-10,13,16,19-all-cis-tetraenoyl-CoA in the endoplasmic reticulum. RE3170R, encoded by ELOVL5 or ELOVL1 or ELOVL6 or ELOVL2. PMID 10970790.
- H+ + NADPH + 3-oxo-docosa-10,13,16,19-all-cis-tetraenoyl-CoA <=> NADP+ + 3(S)-hydroxy-docosa-10,13,16,19-all-cis-tetraenoyl-CoA in the endoplasmic reticulum. RE3171R (EC 6.2.1.3), encoded by ELOVL1. PMID 10970790.
- 3(S)-hydroxy-docosa-10,13,16,19-all-cis-tetraenoyl-CoA <=> H2O + trans,cis,cis,cis,cis-2,10,13,16,19-docosapentaenoyl-CoA in the endoplasmic reticulum. RE3172R, encoded by ELOVL1. PMID 10970790.
- H+ + NADPH + trans,cis,cis,cis,cis-2,10,13,16,19-docosapentaenoyl-CoA <=> 10,13,16,19-docosatetraenoyl-CoA + NADP+ in the endoplasmic reticulum. RE3169R (EC 1.1.1.35), encoded by ELOVL1. PMID 10970790.
- 10,13,16,19-docosatetraenoyl-CoA + H+ + malonyl-CoA => CO2 + CoA + 3-oxo-tetracosa-12,15,18,21-all-cis-tetraenoyl-CoA in the endoplasmic reticulum. RE3174R, encoded by ELOVL5 or ELOVL1 or ELOVL6 or ELOVL2. PMID 10970790.
- H+ + NADPH + 3-oxo-tetracosa-12,15,18,21-all-cis-tetraenoyl-CoA <=> NADP+ + 3(S)-hydroxy-tetracosa-12,15,18,21-all-cis-tetraenoyl-CoA in the endoplasmic reticulum. RE3175R, encoded by ELOVL1. PMID 10970790.
- 3(S)-hydroxy-tetracosa-12,15,18,21-all-cis-tetraenoyl-CoA <=> H2O + trans,cis,cis,cis,cis-2,12,15,18,21-tetracosapentaenoyl-CoA in the endoplasmic reticulum. RE3176R, encoded by ELOVL1. PMID 10970790.
- H+ + NADPH + trans,cis,cis,cis,cis-2,12,15,18,21-tetracosapentaenoyl-CoA <=> 12,15,18,21-tetracosatetraenoyl-CoA + NADP+ in the endoplasmic reticulum. RE3173R, encoded by ELOVL1. PMID 10970790.